iAF1260 (vmspereira/MEWpy): Oxidative Phosphorylation
Organism: Escherichia coli str. K-12 substr. MG1655
52 reactions and 94 genes.

1. formate dehydrogenase quinone 8 p (FDH4pp), EC 1.2.2.1
   2 H [cytosol] + Formate [periplasm] + Ubiquinone 8 [cytosol] → Ubiquinol 8 [cytosol] + CO2 [cytosol] + H [periplasm]
   Genes: (fdnG and fdnH and fdnI) or (fdoI and fdoH and fdoG)

2. glycerol 3 phosphate dehydrogenase ubiquinone 8 (G3PD5), EC 1.1.99.5
   Ubiquinone 8 + Glycerol 3 phosphate → Ubiquinol 8 + Dihydroxyacetone phosphate  (cytosol)
   Genes: glpD or (glpA and glpB and glpC)

3. NADH dehydrogenase ubiquinone 8 (NADH5), EC 1.6.5.3
   H + Nicotinamide adenine dinucleotide reduced + Ubiquinone 8 → NAD+ + Ubiquinol 8  (cytosol)
   Genes: ndh

4. hydrogenase ubiquinone 8 2 protons p (HYD1pp), EC 1.18.99.1
   2 H [cytosol] + Ubiquinone 8 [cytosol] + H2 [cytosol] → Ubiquinol 8 [cytosol] + 2 H [periplasm]
   Genes: (hybC and hybO) or (hyaA and hyaB and hyaC) or (hycG and hycF and hycE and hycD and hycC and hycB)

5. gamma butyrobetainyl CoA carnitine CoA transferase (CRNBTCT), EC 2.8.3.21
   L Carnitine + gamma butyrobetainyl CoA ⇌ gamma butyrobetaine + L Carnitinyl CoA  (cytosol)
   Genes: caiB

6. carnitine CoA racemase (CRNCAR), EC 5.1.1
   L Carnitinyl CoA ⇌ D carnitinyl CoA  (cytosol)
   Genes: caiD

7. Carnityl CoA dehydratse (CRNCDH), EC 4.2.1.149
   L Carnitinyl CoA ⇌ crotonobetainyl CoA + H2O  (cytosol)
   Genes: caiD

8. crotonobetainyl CoA carnitine CoA transferase (CRNCBCT), EC 2.8.3.21
   crotonobetainyl CoA + L Carnitine ⇌ crotonobetaine + L Carnitinyl CoA  (cytosol)
   Genes: caiB

9. Crotonobetaine CoA Ligase (CTBTCAL2)
   crotonobetaine + CoA + ATP → crotonobetainyl CoA + Phosphate + ADP  (cytosol)
   Genes: caiC

10. NAD P transhydrogenase p (THD2pp), EC 1.6.1.1
   NADP+ [cytosol] + Nicotinamide adenine dinucleotide reduced [cytosol] + 2 H [periplasm] → 2 H [cytosol] + NAD+ [cytosol] + Nicotinamide adenine dinucleotide phosphate reduced [cytosol]
   Genes: pntB and pntA

11. cytochrome oxidase bd ubiquinol 8 2 protons p (CYTBDpp)
   2 H [cytosol] + Ubiquinol 8 [cytosol] + 0.5 O2 [cytosol] → H2O [cytosol] + Ubiquinone 8 [cytosol] + 2 H [periplasm]
   Genes: (cydA and cydB) or (appC and appB)

12. Nitrate reductase Ubiquinol 8 p (NO3R1pp), EC 1.7.99.4
   2 H [cytosol] + Ubiquinol 8 [cytosol] + Nitrate [cytosol] → H2O [cytosol] + Ubiquinone 8 [cytosol] + Nitrite [cytosol] + 2 H [periplasm]
   Genes: (narG and narH and narJ and narI) or (narV and narW and narY and narZ)

13. nitrite Reductase NADH (NTRIR2x), EC 1.7.1.15, 1.7.1.4
   5 H + 3 Nicotinamide adenine dinucleotide reduced + Nitrite → 3 NAD+ + Ammonium + 2 H2O  (cytosol)
   Genes: nirB and nirD

14. NAD transhydrogenase (NADTRHD), EC 1.6.1.1, 1.6.1.2, 1.6.1.3
   NAD+ + Nicotinamide adenine dinucleotide phosphate reduced → NADP+ + Nicotinamide adenine dinucleotide reduced  (cytosol)
   Genes: sthA or (pntB and pntA)

15. thioredoxin reductase NADPH (TRDR), EC 1.8.1.9
   H + Oxidized thioredoxin + Nicotinamide adenine dinucleotide phosphate reduced → NADP+ + Reduced thioredoxin  (cytosol)
   Genes: trxC or (trxB and trxA)

16. Carnitine CoA Ligase (CRNCAL2)
   CoA + L Carnitine + ATP → Phosphate + ADP + L Carnitinyl CoA  (cytosol)
   Genes: caiC

17. Glucose dehydrogenase ubiquinone 8 as acceptor p (GLCDpp)
   D Glucose [periplasm] + Ubiquinone 8 [cytosol] + H2O [periplasm] → Ubiquinol 8 [cytosol] + D Gluconate [periplasm] + H [periplasm]
   Genes: gcd or yliI

18. NADH dehydrogenase ubiquinone 8 3 protons p (NADH16pp), EC 1.6.5.3
   4 H [cytosol] + Nicotinamide adenine dinucleotide reduced [cytosol] + Ubiquinone 8 [cytosol] → NAD+ [cytosol] + Ubiquinol 8 [cytosol] + 3 H [periplasm]
   Genes: nuoN and nuoM and nuoL and nuoK and nuoJ and nuoI and nuoH and nuoG and nuoF and nuoE and nuoC and nuoB and nuoA

19. D Carnitine CoA Ligase (CRNDCAL2)
   CoA + ATP + D Carnitine → D carnitinyl CoA + Phosphate + ADP  (cytosol)
   Genes: caiC

20. quinol monooxygenase Ubiquinol 8 (QMO2)
   Ubiquinol 8 + 2 O2 → 2 Superoxide anion + 2 H + Ubiquinone 8  (cytosol)
   Genes: ygiN

21. polyphosphate kinase (PPK2r), EC 2.7.4.1
   Diphosphate + ATP ⇌ Inorganic triphosphate + ADP  (cytosol)
   Genes: ppk

22. L Lactate dehydrogenase ubiquinone (_L__LACD2), EC 1.1.2.3
   L Lactate + Ubiquinone 8 → Pyruvate + Ubiquinol 8  (cytosol)
   Genes: lldD

23. pyruvate oxidase (POX), EC 1.2.2.2
   Pyruvate + H2O + Ubiquinone 8 → Ubiquinol 8 + Acetate + CO2  (cytosol)
   Genes: poxB

24. succinate dehydrogenase irreversible (_SUCDi), EC 1.3.99.1
   Ubiquinone 8 + Succinate → Fumarate + Ubiquinol 8  (cytosol)
   Genes: sdhC and sdhD and sdhA and sdhB

25. ATP synthase four protons for one ATP p (ATPS4rpp), EC 3.6.3.14
   Phosphate [cytosol] + ADP [cytosol] + 4 H [periplasm] ⇌ 3 H [cytosol] + ATP [cytosol] + H2O [cytosol]
   Genes: (atpC and atpD and atpG and atpA and atpH and atpF and atpE and atpB) or (atpC and atpD and atpG and atpA and atpH and atpF and atpE and atpB and atpI)

26. D lactate dehydrogenase (_LDH__D2), EC 1.1.2.4
   Ubiquinone 8 + D Lactate → Pyruvate + Ubiquinol 8  (cytosol)
   Genes: dld

27. cytochrome oxidase bo3 ubiquinol 8 4 protons p (CYTBO3_4pp)
   4 H [cytosol] + Ubiquinol 8 [cytosol] + 0.5 O2 [cytosol] → H2O [cytosol] + Ubiquinone 8 [cytosol] + 4 H [periplasm]
   Genes: cyoD and cyoC and cyoB and cyoA

28. polyphosphate kinase (PPKr), EC 2.7.4.1
   ATP + Phosphate ⇌ Diphosphate + ADP  (cytosol)
   Genes: ppk

29. NADPH Quinone Reductase Ubiquinone 8 (NADPHQR2), EC 1.6.99.6
   H + Nicotinamide adenine dinucleotide phosphate reduced + Ubiquinone 8 → NADP+ + Ubiquinol 8  (cytosol)
   Genes: mdaB

30. cytochrome oxidase bd menaquinol 8 2 protons p (CYTBD2pp)
   2 H [cytosol] + Menaquinol 8 [cytosol] + 0.5 O2 [cytosol] → Menaquinone 8 [cytosol] + H2O [cytosol] + 2 H [periplasm]
   Genes: appC and appB

31. glycerol 3 phosphate dehydrogenase menaquinone 8 (G3PD6), EC 1.1.99.5
   Menaquinone 8 + Glycerol 3 phosphate → Menaquinol 8 + Dihydroxyacetone phosphate  (cytosol)
   Genes: glpA and glpB and glpC

32. Trimethylamine N oxide reductase menaquinol 8 p (TMAOR1pp)
   Trimethylamine N oxide [periplasm] + Menaquinol 8 [cytosol] + H [periplasm] → Menaquinone 8 [cytosol] + trimethylamine [periplasm] + H2O [periplasm]
   Genes: (torC and torA) or (torZ and torY)

33. NADH dehydrogenase menaquinone 8 0 protons (NADH10), EC 1.6.5.3
   Menaquinone 8 + H + Nicotinamide adenine dinucleotide reduced → Menaquinol 8 + NAD+  (cytosol)
   Genes: ndh

34. Nitrate reductase Menaquinol 8 p (NO3R2pp)
   2 H [cytosol] + Menaquinol 8 [cytosol] + Nitrate [cytosol] → Menaquinone 8 [cytosol] + H2O [cytosol] + Nitrite [cytosol] + 2 H [periplasm]
   Genes: (narG and narH and narJ and narI) or (narV and narW and narY and narZ)

35. Formate Dehydrogenase menaquinone 8 p (FDH5pp), EC 1.2.2.1
   Menaquinone 8 [cytosol] + 2 H [cytosol] + Formate [periplasm] → Menaquinol 8 [cytosol] + CO2 [cytosol] + H [periplasm]
   Genes: (fdnG and fdnH and fdnI) or (fdoI and fdoH and fdoG)

36. quinol monooxygenase menaquinol 8 (QMO3)
   Menaquinol 8 + 2 O2 → Menaquinone 8 + 2 Superoxide anion + 2 H  (cytosol)
   Genes: ygiN

37. L Lactate dehydrogenase menaquinone (_L__LACD3), EC 1.1.2.3
   Menaquinone 8 + L Lactate → Menaquinol 8 + Pyruvate  (cytosol)
   Genes: lldD

38. Dimethyl sulfoxide reductase Menaquinol 8 (_DMSOR1)
   Menaquinol 8 + Dimethyl sulfoxide → Menaquinone 8 + H2O + Dimethyl sulfide  (cytosol)
   Genes: (dmsA and dmsB and dmsC) or (ynfE and ynfF and ynfG and ynfH)

39. NADPH Quinone Reductase Menaquinone 8 (NADPHQR3), EC 1.6.99.6
   Menaquinone 8 + H + Nicotinamide adenine dinucleotide phosphate reduced → NADP+ + Menaquinol 8  (cytosol)
   Genes: mdaB

40. Trimethylamine N oxide reductase menaquinol 8 (TMAOR1)
   H + Menaquinol 8 + Trimethylamine N oxide → Menaquinone 8 + H2O + trimethylamine  (cytosol)
   Genes: (dmsA and dmsB and dmsC) or (ynfE and ynfF and ynfG and ynfH)

41. Hydrogenase menaquinone8 2 protons p (HYD2pp), EC 1.18.99.1
   Menaquinone 8 [cytosol] + 2 H [cytosol] + H2 [cytosol] → Menaquinol 8 [cytosol] + 2 H [periplasm]
   Genes: (hybC and hybO) or (hyaA and hyaB and hyaC)

42. Dimethyl sulfoxide reductase Menaquinol 8 p (_DMSOR1pp)
   Menaquinol 8 [cytosol] + Dimethyl sulfoxide [periplasm] → Menaquinone 8 [cytosol] + Dimethyl sulfide [periplasm] + H2O [periplasm]
   Genes: torZ and torY

43. NADH dehydrogenase menaquinone 8 3 protons p (NADH17pp), EC 1.6.5.3
   Menaquinone 8 [cytosol] + 4 H [cytosol] + Nicotinamide adenine dinucleotide reduced [cytosol] → Menaquinol 8 [cytosol] + NAD+ [cytosol] + 3 H [periplasm]
   Genes: nuoN and nuoM and nuoL and nuoK and nuoJ and nuoI and nuoH and nuoG and nuoF and nuoE and nuoC and nuoB and nuoA

44. glycerol 3 phosphate dehydrogenase demethylmenaquinone 8 (G3PD7), EC 1.1.99.5
   2 Demethylmenaquinone 8 + Glycerol 3 phosphate → 2 Demethylmenaquinol 8 + Dihydroxyacetone phosphate  (cytosol)
   Genes: glpA and glpB and glpC

45. Dimethyl sulfoxide reductase Demethylmenaquinol 8 (_DMSOR2)
   2 Demethylmenaquinol 8 + Dimethyl sulfoxide → 2 Demethylmenaquinone 8 + H2O + Dimethyl sulfide  (cytosol)
   Genes: dmsA and dmsB and dmsC

46. NADH dehydrogenase demethylmenaquinone 8 0 protons (NADH9), EC 1.6.5.3
   H + 2 Demethylmenaquinone 8 + Nicotinamide adenine dinucleotide reduced → 2 Demethylmenaquinol 8 + NAD+  (cytosol)
   Genes: ndh

47. Trimethylamine N oxide reductase demethylmenaquinol 8 (TMAOR2)
   2 Demethylmenaquinol 8 + H + Trimethylamine N oxide → 2 Demethylmenaquinone 8 + H2O + trimethylamine  (cytosol)
   Genes: dmsA and dmsB and dmsC

48. NADH dehydrogenase demethylmenaquinone 8 3 protons p (NADH18pp), EC 1.6.5.3
   4 H [cytosol] + 2 Demethylmenaquinone 8 [cytosol] + Nicotinamide adenine dinucleotide reduced [cytosol] → 2 Demethylmenaquinol 8 [cytosol] + NAD+ [cytosol] + 3 H [periplasm]
   Genes: nuoN and nuoM and nuoL and nuoK and nuoJ and nuoI and nuoH and nuoG and nuoF and nuoE and nuoC and nuoB and nuoA

49. Trimethylamine N oxide reductase demethylmenaquinol 8 p (TMAOR2pp)
   Trimethylamine N oxide [periplasm] + 2 Demethylmenaquinol 8 [cytosol] + H [periplasm] → 2 Demethylmenaquinone 8 [cytosol] + trimethylamine [periplasm] + H2O [periplasm]
   Genes: (torC and torA) or (torZ and torY)

50. Hydrogenase Demethylmenaquinone 8 2 protons p (HYD3pp), EC 1.18.99.1
   2 H [cytosol] + 2 Demethylmenaquinone 8 [cytosol] + H2 [cytosol] → 2 Demethylmenaquinol 8 [cytosol] + 2 H [periplasm]
   Genes: (hybC and hybO) or (hyaA and hyaB and hyaC)

51. Dimethyl sulfoxide reductase Demethylmenaquinol 8 p (_DMSOR2pp)
   2 Demethylmenaquinol 8 [cytosol] + Dimethyl sulfoxide [periplasm] → 2 Demethylmenaquinone 8 [cytosol] + Dimethyl sulfide [periplasm] + H2O [periplasm]
   Genes: torZ and torY

52. NADPH Quinone Reductase 2 Demethylmenaquinone 8 (NADPHQR4), EC 1.6.99.6
   H + 2 Demethylmenaquinone 8 + Nicotinamide adenine dinucleotide phosphate reduced → NADP+ + 2 Demethylmenaquinol 8  (cytosol)
   Genes: mdaB

Genes: appC, appB, caiD, fdnG, fdnH, fdnI, fdoI, fdoH, fdoG, glpD, glpA, glpB, glpC, torC, torA, torZ, torY, ndh, hybC, hybO, hyaA, hyaB, hyaC, hycG, hycF, hycE, hycD, hycC, hycB, nuoN, nuoM, nuoL, nuoK, nuoJ, nuoI, nuoH, nuoG, nuoF, nuoE, nuoC, nuoB, nuoA, caiB, pntB, pntA, cydA, cydB, narG, narH, narJ, narI, narV, narW, narY, narZ, sthA, trxC, trxB, trxA, caiC, gcd, yliI, poxB, ygiN, dmsA, dmsB, dmsC, ynfE, ynfF, ynfG, ynfH, nirB, nirD, ppk, lldD, sdhC, sdhD, sdhA, sdhB, atpC, atpD, atpG, atpA, atpH, atpF, atpE, atpB, atpI, dld, cyoD, cyoC, cyoB, cyoA, mdaB